One subsystem of YK0001 (franciscozorrilla/melanie_screen_GEMs), a genome-scale metabolic model of an organism or community that the file does not name: 6 reactions and 3 genes.
The model file names no subsystems; reactions are grouped by the subsystem or pathway that their identifiers have in BiGG, VMH, KEGG or MetaCyc, so a group may be only a fragment of its pathway.

1. R R  butanediol dehydrogenase, EC 1.1.1.4
   Nicotinamide adenine dinucleotide + R R 2 3 Butanediol <-> H+ + Nicotinamide adenine dinucleotide - reduced + R Acetoin  (cytosol)
   Genes: NZ_CP059048_1_844

2. Acetoin dehydrogenase, EC 1.1.1.303
   Nicotinamide adenine dinucleotide + R Acetoin -> H+ + Nicotinamide adenine dinucleotide - reduced + Diacetyl  (cytosol)
   Genes: NZ_CP059048_1_845

3. Acetoin dehydrogenase
   Nicotinamide adenine dinucleotide phosphate + R Acetoin -> H+ + Nicotinamide adenine dinucleotide phosphate - reduced + Diacetyl  (cytosol)
   Genes: NZ_CP059048_1_845

4. Butyrate kinase, EC 2.7.2.7
   ATP + Butyrate (n-C4:0) -> ADP + Butanoyl phosphate  (cytosol)

5. Phosphate butyryltransferase, EC 2.3.1.19
   Butanoyl-CoA + Phosphate <-> Coenzyme A + Butanoyl phosphate  (cytosol)
   Genes: NZ_CP059048_1_1677

6. HCO3 equilibration reaction, EC 4.2.1.1
   CO2 + H2O <-> H+ + Bicarbonate  (cytosol)
   Genes: none (spontaneous)

Genes: NZ_CP059048_1_845, NZ_CP059048_1_844, NZ_CP059048_1_1677

Subsystem: Butanoate metabolism